Cardiolipin Biosynthesis CL(22:5(7Z,10Z,13Z,16Z,19Z)/22:5(4Z,7Z,10Z,13Z,16Z)/16:0/18:1(9Z)) (SMP0340940)

Organism: Mus musculus
Category: Metabolite Pathway / Metabolic

Description
Cardiolipin (CL) is an important component of the inner mitochondrial membrane where it constitutes about 20% of the total lipid composition. It is essential for the optimal function of numerous enzymes that are involved in mitochondrial energy metabolism (Wikipedia). Cardiolipin biosynthesis occurs mainly in the mitochondria, but there also exists an alternative synthesis route for CDP-diacylglycerol that takes place in the endoplasmic reticulum. This second route may supplement this pathway. All membrane-localized enzymes are coloured dark green in the image. First, dihydroxyacetone phosphate (or glycerone phosphate) from glycolysis is used by the cytosolic enzyme glycerol-3-phosphate dehydrogenase [NAD(+)] to synthesize sn-glycerol 3-phosphate. Second, the mitochondrial outer membrane enzyme glycerol-3-phosphate acyltransferase esterifies an acyl-group to the sn-1 position of sn-glycerol 3-phosphate to form 1-acyl-sn-glycerol 3-phosphate (lysophosphatidic acid or LPA). Third, the enzyme 1-acyl-sn-glycerol-3-phosphate acyltransferase converts LPA into phosphatidic acid (PA or 1,2-diacyl-sn-glycerol 3-phosphate) by esterifying an acyl-group to the sn-2 position of the glycerol backbone. PA is then transferred to the inner mitochondrial membrane to continue cardiolipin synthesis. Fourth, magnesium-dependent phosphatidate cytidylyltransferase catalyzes the conversion of PA into CDP-diacylglycerol. Fifth, CDP-diacylglycerol--glycerol-3-phosphate 3-phosphatidyltransferase synthesizes phosphatidylglycerophosphate (PGP). Sixth, phosphatidylglycerophosphatase and protein-tyrosine phosphatase dephosphorylates PGP to form phosphatidylglycerol (PG). Last, cardiolipin synthase catalyzes the synthesis of cardiolipin by transferring a phosphatidyl group from a second CDP-diacylglycerol to PG. It requires a divalent metal cation cofactor.

References
PMID 3027100, PMID 3755721, PMID 3015943, PMID 1721057, PMID 16682971, PMID 16141072